MEint2297_SEED_model (joshamilton/Hamilton_acI_2017): Reactions with no subsystem (part 2 of 2)
Organism: an organism or community that the file does not name
209 reactions and 150 genes.

reaction | equation | compartment | EC | gene rule | PMID
anteisopentadecanoyl-lipoteichoic acid synthesis (n=24), linked, glucose substituted | Anteisopentadecanoyllipoteichoic acid (n=24), linked, unsubstituted + 24 UDP-glucose <-> 24 UDP + Anteisopentadecanoyllipoteichoic acid (n=24), linked, glucose substituted | cytosol_0 | 2.4.1.52 | MEint2297_CDS_1932 or MEint2297_CDS_1637 | -
succinate dehyrdogenase | Ubiquinone-8 + FADH2 -> FAD + Ubiquinol-8 | cytosol_0 | - | MEint2297_CDS_2747 and (MEint2297_CDS_2746 or MEint2297_CDS_2745) | -
1-tetradecanoyl-sn-glycerol 3-phosphate O-acyltransferase (n-C12:0) | 1-dodecanoyl-sn-glycerol 3-phosphate + Dodecanoyl-ACP -> 1,2-didodecanoyl-sn-glycerol 3-phosphate + ACP | cytosol_0 | 2.3.1.51 | MEint2297_CDS_1951 or MEint2297_CDS_1939 or MEint2297_CDS_1589 | -
CDP-diacylglycerol synthetase (n-C12:0) | 1,2-didodecanoyl-sn-glycerol 3-phosphate + CTP <-> PPi + CDP-1,2-didodecanoylglycerol | cytosol_0 | 2.7.7.41 | MEint2297_CDS_1527 or MEint2297_CDS_2323 | -
Phosphatidylglycerol synthase (n-C12:0) | Glycerol-3-phosphate + CDP-1,2-didodecanoylglycerol <-> Phosphatidylglycerophosphate didodecanoyl + CMP | cytosol_0 | 2.7.8.5 | MEint2297_CDS_1574 or MEint2297_CDS_1429 | -
10-methyl-trans-dodec-2-enoyl-ACP:NAD+ oxidoreductase (A-specific) | H+ + NADH + 10-methyl-trans-dodec-2-enoyl-ACP -> 10-methyl-dodecanoyl-ACP + NAD | cytosol_0 | 1.3.1.0 | MEint2297_CDS_2044 or MEint2297_CDS_2011 | -
10-methyl-dodecanoyl-ACP:malonyl-[acyl-carrier-protein] C-acyltransferase (decarboxylating) | 10-methyl-dodecanoyl-ACP + H+ + Malonyl-acyl-carrierprotein- -> ACP + CO2 + 12-methyl-3-oxo-tetra-decanoyl-ACP | cytosol_0 | 2.3.1.0 | MEint2297_CDS_1965 and MEint2297_CDS_1963 | -
12-methyl-3-oxo-tetra-decanoyl-ACP:NADP+ oxidoreductase | H+ + 12-methyl-3-oxo-tetra-decanoyl-ACP + NADPH <-> 12-methyl-3-hydroxy-tetra-decanoyl-ACP + NADP | cytosol_0 | 1.1.1.0 | MEint2297_CDS_2517 or MEint2297_CDS_2222 or MEint2297_CDS_1865 or MEint2297_CDS_1810 or MEint2297_CDS_2248 or MEint2297_CDS_2226 or MEint2297_CDS_2045 or MEint2297_CDS_2235 or MEint2297_CDS_1646 | -
Glycerophosphodiester phosphodiesterase (Glycerophosphoglycerol) | H2O + Glycerophosphoglycerol -> Glycerol-3-phosphate + Glycerol | cytosol_0 | 3.1.4.46 | MEint2297_CDS_2740 | -
Phosphatidylglycerol synthase (n-C16:0) | Glycerol-3-phosphate + CDP-1,2-dihexadecanoylglycerol <-> Phosphatidylglycerophosphate dihexadecanoyl + CMP | cytosol_0 | 2.7.8.5 | MEint2297_CDS_1574 or MEint2297_CDS_1429 | -
Phosphatidylglycerol synthase (n-C14:1) | Glycerol-3-phosphate + CDP-1,2-ditetradec-7-enoylglycerol <-> Phosphatidylglycerophosphate ditetradec-7-enoyl + CMP | cytosol_0 | 2.7.8.5 | MEint2297_CDS_1574 or MEint2297_CDS_1429 | -
Phosphatidylglycerol synthase (n-C16:1) | Glycerol-3-phosphate + CDP-1,2-dihexadec-9-enoylglycerol <-> Phosphatidylglycerophosphate dihexadec-9-enoyl + CMP | cytosol_0 | 2.7.8.5 | MEint2297_CDS_1574 or MEint2297_CDS_1429 | -
2-Acetolactate methylmutase | ALCTT <-> 2-Oxo-3-hydroxyisovalerate | cytosol_0 | 5.4.99.3 | MEint2297_CDS_1538 | -
PPTT | pendp + Isopentenyldiphosphate -> all-trans-Hexaprenyl diphosphate + PPi | cytosol_0 | 2.5.1.33 | MEint2297_CDS_1721 | -
trans-hexaprenyltranstransferase | all-trans-Hexaprenyl diphosphate + Isopentenyldiphosphate -> all-trans-Heptaprenyl diphosphate + PPi | cytosol_0 | 2.5.1.30 | MEint2297_CDS_1721 | -
rxn12008 | Isopentenyldiphosphate + all-trans-Heptaprenyl diphosphate -> Farnesylfarnesylgeraniol + PPi | cytosol_0 | 2.5.1.- | MEint2297_CDS_1721 | -
(E)-octaprenyl-diphosphate:isopentenyl-diphosphate | Isopentenyldiphosphate + Farnesylfarnesylgeraniol -> PPi + Solanesyl diphosphate | cytosol_0 | 2.5.1.11 | MEint2297_CDS_1721 | -
palmitoyl-1-acylglycerol-3-phosphate O-acyltransferase | Palmitoyl-CoA + 1-hexadecanoyl-sn-glycerol 3-phosphate -> 1,2-dihexadecanoyl-sn-glycerol 3-phosphate + CoA | cytosol_0 | 2.3.1.51 | MEint2297_CDS_1951 or MEint2297_CDS_1939 or MEint2297_CDS_1589 | -
CDP-diacylglycerol synthetase (n-C16:0) | 1,2-dihexadecanoyl-sn-glycerol 3-phosphate + CTP <-> PPi + CDP-1,2-dihexadecanoylglycerol | cytosol_0 | 2.7.7.41 | MEint2297_CDS_1527 or MEint2297_CDS_2323 | -
isohexadecanoyl-lipoteichoic acid synthesis (n=24), linked, N-acetylglucosamine substituted | Isohexadecanoyllipoteichoic acid (n=24), linked, unsubstituted + 24 UDP-N-acetylglucosamine <-> 24 UDP + Isohexadecanoyllipoteichoic acid (n=24), linked, N-acetyl-D-glucosamine | cytosol_0 | 2.7.8.- | MEint2297_CDS_2112 | -
stearoyl-lipoteichoic acid synthesis (n=24), linked, N-acetylglucosamine substituted | Stearoyllipoteichoic acid (n=24), linked, unsubstituted + 24 UDP-N-acetylglucosamine <-> 24 UDP + Stearoyllipoteichoic acid (n=24), linked, N-acetyl-D-glucosamine | cytosol_0 | 2.7.8.- | MEint2297_CDS_2112 | -
FACOAL160(ISO) | H+ + ATP + fa6 + CoA -> AMP + PPi + fa6coa | cytosol_0 | 6.2.1.3 | MEint2297_CDS_1935 | -
palmitoyl-lipoteichoic acid synthesis (n=24), linked, glucose substituted | Palmitoyllipoteichoic acid (n=24), linked, unsubstituted + 24 UDP-glucose <-> 24 UDP + Palmitoyllipoteichoic acid (n=24), linked, glucose substituted | cytosol_0 | 2.4.1.52 | MEint2297_CDS_1932 or MEint2297_CDS_1637 | -
7-methyl-trans-oct-2-enoyl-ACP:NAD+ oxidoreductase (A-specific) | 7-methyl-trans-oct-2-enoyl-ACP + H+ + NADH -> NAD + 7-methyl-octanoyl-ACP | cytosol_0 | 1.3.1.0 | MEint2297_CDS_2044 or MEint2297_CDS_2011 | -
7-methyl-octanoyl-ACP:malonyl-[acyl-carrier-protein] C-acyltransferase (decarboxylating) | H+ + Malonyl-acyl-carrierprotein- + 7-methyl-octanoyl-ACP -> 9-methyl-3-oxo-decanoyl-ACP + ACP + CO2 | cytosol_0 | 2.3.1.0 | MEint2297_CDS_1965 and MEint2297_CDS_1963 | -
9-methyl-3-oxo-decanoyl-ACP:NADP+ oxidoreductase | 9-methyl-3-oxo-decanoyl-ACP + H+ + NADPH <-> NADP + 9-methyl-3-hydroxy-decanoyl-ACP | cytosol_0 | 1.1.1.0 | MEint2297_CDS_2517 or MEint2297_CDS_2222 or MEint2297_CDS_1865 or MEint2297_CDS_1810 or MEint2297_CDS_2248 or MEint2297_CDS_2226 or MEint2297_CDS_2045 or MEint2297_CDS_2235 or MEint2297_CDS_1646 | -
15-methyl-trans-hexa-dec-2-enoyl-ACP:NAD+ oxidoreductase (A-specific) | H+ + NADH + 15-methyl-trans-hexa-dec-2-enoyl-ACP -> NAD + 15-methyl-hexa-decanoyl-ACP | cytosol_0 | 1.3.1.0 | MEint2297_CDS_2044 or MEint2297_CDS_2011 | -
Dihydrolipoamide:NAD+ oxidoreductase | Dihydrolipoamide + NAD <-> Lipoamide + H+ + NADH | cytosol_0 | 1.8.1.4 | MEint2297_CDS_2314 | -
4-methyl-trans-hex-2-enoyl-ACP:NAD+ oxidoreductase (A-specific) | H+ + 4-methyl-trans-hex-2-enoyl-ACP + NADH -> NAD + 4-methyl-hexanoyl-ACP | cytosol_0 | 1.3.1.0 | MEint2297_CDS_2044 or MEint2297_CDS_2011 | -
4-methyl-hexanoyl-ACP:malonyl-[acyl-carrier-protein] C-acyltransferase (decarboxylating) | H+ + Malonyl-acyl-carrierprotein- + 4-methyl-hexanoyl-ACP -> ACP + CO2 + 6-methyl-3-oxo-octanoyl-ACP | cytosol_0 | 2.3.1.0 | MEint2297_CDS_1965 and MEint2297_CDS_1963 | -
6-methyl-3-oxo-octanoyl-ACP:NADP+ oxidoreductase | H+ + 6-methyl-3-oxo-octanoyl-ACP + NADPH <-> 6-methyl-3-hydroxy-octanoyl-ACP + NADP | cytosol_0 | 1.1.1.0 | MEint2297_CDS_2517 or MEint2297_CDS_2222 or MEint2297_CDS_1865 or MEint2297_CDS_1810 or MEint2297_CDS_2248 or MEint2297_CDS_2226 or MEint2297_CDS_2045 or MEint2297_CDS_2235 or MEint2297_CDS_1646 | -
isohexadecanoyl-lipoteichoic acid synthesis (n=24), linked, glucose substituted | Isohexadecanoyllipoteichoic acid (n=24), linked, unsubstituted + 24 UDP-glucose <-> 24 UDP + Isohexadecanoyllipoteichoic acid (n=24), linked, glucose substituted | cytosol_0 | 2.4.1.52 | MEint2297_CDS_1932 or MEint2297_CDS_1637 | -
isotetradecanoyl-lipoteichoic acid synthesis (n=24), linked, glucose substituted | Isotetradecanoyllipoteichoic acid (n=24), linked, unsubstituted + 24 UDP-glucose <-> Isotetradecanoyllipoteichoic acid (n=24), linked, glucose substituted + 24 UDP | cytosol_0 | 2.4.1.52 | MEint2297_CDS_1932 or MEint2297_CDS_1637 | -
RNA transcription | -> RNA transcription | cytosol_0 | - | unknown genes and MEint2297_CDS_1610 and unknown genes and MEint2297_CDS_1601 and MEint2297_CDS_2339 | -
1-hexadecanoyl-sn-glycerol 3-phosphate O-acyltransferase (n-C16:0) | 1-hexadecanoyl-sn-glycerol 3-phosphate + Palmitoyl-ACP -> ACP + 1,2-dihexadecanoyl-sn-glycerol 3-phosphate | cytosol_0 | 2.3.1.51 | MEint2297_CDS_1951 or MEint2297_CDS_1939 or MEint2297_CDS_1589 | -
12-methyl-trans-tridec-2-enoyl-ACP:NAD+ oxidoreductase (A-specific) | H+ + NADH + 12-methyl-trans-tridec-2-enoyl-ACP -> 12-methyl-tridecanoyl-ACP + NAD | cytosol_0 | 1.3.1.0 | MEint2297_CDS_2044 or MEint2297_CDS_2011 | -
12-methyl-tridecanoyl-ACP:malonyl-[acyl-carrier-protein] C-acyltransferase (decarboxylating) | H+ + 12-methyl-tridecanoyl-ACP + Malonyl-acyl-carrierprotein- -> ACP + CO2 + 14-methyl-3-oxo-pentadecanoyl-ACP | cytosol_0 | 2.3.1.0 | MEint2297_CDS_1965 and MEint2297_CDS_1963 | -
14-methyl-3-oxo-pentadecanoyl-ACP:NADP+ oxidoreductase | H+ + 14-methyl-3-oxo-pentadecanoyl-ACP + NADPH <-> NADP + 14-methyl-3-hydroxy-pentadecanoyl-ACP | cytosol_0 | 1.1.1.0 | MEint2297_CDS_2517 or MEint2297_CDS_2222 or MEint2297_CDS_1865 or MEint2297_CDS_1810 or MEint2297_CDS_2248 or MEint2297_CDS_2226 or MEint2297_CDS_2045 or MEint2297_CDS_2235 or MEint2297_CDS_1646 | -
FACOAL170(ISO) | H+ + ATP + CoA + fa11 -> AMP + fa11coa + PPi | cytosol_0 | 6.2.1.3 | MEint2297_CDS_1935 | -
citrate hydro-lyase | Citrate <-> Isocitrate | cytosol_0 | 4.2.1.3 | unknown genes and MEint2297_CDS_1625 | -
9-methyl-trans-dec-2-enoyl-ACP:NAD+ oxidoreductase (A-specific) | H+ + NADH + 9-methyl-trans-dec-2-enoyl-ACP -> 9-methyl-decanoyl-ACP + NAD | cytosol_0 | 1.3.1.0 | MEint2297_CDS_2044 or MEint2297_CDS_2011 | -
9-methyl-decanoyl-ACP:malonyl-[acyl-carrier-protein] C-acyltransferase (decarboxylating) | 9-methyl-decanoyl-ACP + H+ + Malonyl-acyl-carrierprotein- -> ACP + CO2 + 11-methyl-3-oxo-dodecanoyl-ACP | cytosol_0 | 2.3.1.0 | MEint2297_CDS_1965 and MEint2297_CDS_1963 | -
11-methyl-3-oxo-dodecanoyl-ACP:NADP+ oxidoreductase | H+ + 11-methyl-3-oxo-dodecanoyl-ACP + NADPH <-> 11-methyl-3-hydroxy-dodecanoyl-ACP + NADP | cytosol_0 | 1.1.1.0 | MEint2297_CDS_2517 or MEint2297_CDS_2222 or MEint2297_CDS_1865 or MEint2297_CDS_1810 or MEint2297_CDS_2248 or MEint2297_CDS_2226 or MEint2297_CDS_2045 or MEint2297_CDS_2235 or MEint2297_CDS_1646 | -
L-Lactate dehydrogenase (ubiquinone) | Ubiquinone-8 + L-Lactate -> Ubiquinol-8 + Pyruvate | cytosol_0 | 1.1.2.3 | MEint2297_CDS_2256 or MEint2297_CDS_2006 | -
2-Acetolactate pyruvate-lyase (carboxylating) | ALCTT + TPP <-> 2-Hydroxyethyl-ThPP + Pyruvate | cytosol_0 | 2.2.1.6 | MEint2297_CDS_1540 and MEint2297_CDS_1539 | -
(S)-2-Aceto-2-hydroxybutanoate pyruvate-lyase (carboxylating) | 2-Hydroxyethyl-ThPP + 2-Oxobutyrate <-> 2-Aceto-2-hydroxybutanoate + TPP | cytosol_0 | 2.2.1.6 | MEint2297_CDS_1540 and MEint2297_CDS_1539 | -
myristoyl-lipoteichoic acid synthesis (n=24), linked, glucose substituted | Myristoyllipoteichoic acid (n=24), linked, unsubstituted + 24 UDP-glucose <-> Myristoyllipoteichoic acid (n=24), linked, glucose substituted + 24 UDP | cytosol_0 | 2.4.1.52 | MEint2297_CDS_1932 or MEint2297_CDS_1637 | -
4-methyl-trans-pent-2-enoyl-ACP:NAD+ oxidoreductase (A-specific) | H+ + NADH + 4-methyl-trans-pent-2-enoyl-ACP -> NAD + 4-methyl-pentanoyl-ACP | cytosol_0 | 1.3.1.0 | MEint2297_CDS_2044 or MEint2297_CDS_2011 | -
4-methyl-pentanoyl-ACP:malonyl-[acyl-carrier-protein] C-acyltransferase (decarboxylating) | H+ + Malonyl-acyl-carrierprotein- + 4-methyl-pentanoyl-ACP -> 6-methyl-3-oxo-heptanoyl-ACP + ACP + CO2 | cytosol_0 | 2.3.1.0 | MEint2297_CDS_1965 and MEint2297_CDS_1963 | -
6-methyl-3-oxo-heptanoyl-ACP:NADP+ oxidoreductase | 6-methyl-3-oxo-heptanoyl-ACP + H+ + NADPH <-> NADP + 6-methyl-3-hydroxy-heptanoyl-ACP | cytosol_0 | 1.1.1.0 | MEint2297_CDS_2517 or MEint2297_CDS_2222 or MEint2297_CDS_1865 or MEint2297_CDS_1810 or MEint2297_CDS_2248 or MEint2297_CDS_2226 or MEint2297_CDS_2045 or MEint2297_CDS_2235 or MEint2297_CDS_1646 | -
FACOAL140(ISO) | H+ + ATP + fa1 + CoA -> AMP + PPi + fa1coa | cytosol_0 | 6.2.1.3 | MEint2297_CDS_1935 | -
6-methyl-trans-hept-2-enoyl-ACP:NAD+ oxidoreductase (A-specific) | H+ + 6-methyl-trans-hept-2-enoyl-ACP + NADH -> NAD + 6-methyl-heptanoyl-ACP | cytosol_0 | 1.3.1.0 | MEint2297_CDS_2044 or MEint2297_CDS_2011 | -
6-methyl-heptanoyl-ACP:malonyl-[acyl-carrier-protein] C-acyltransferase (decarboxylating) | H+ + Malonyl-acyl-carrierprotein- + 6-methyl-heptanoyl-ACP -> 8-methyl-3-oxo-nonanoyl-ACP + ACP + CO2 | cytosol_0 | 2.3.1.0 | MEint2297_CDS_1965 and MEint2297_CDS_1963 | -
8-methyl-3-oxo-nonanoyl-ACP:NADP+ oxidoreductase | 8-methyl-3-oxo-nonanoyl-ACP + H+ + NADPH <-> 8-methyl-3-hydroxy-nonanoyl-ACP + NADP | cytosol_0 | 1.1.1.0 | MEint2297_CDS_2517 or MEint2297_CDS_2222 or MEint2297_CDS_1865 or MEint2297_CDS_1810 or MEint2297_CDS_2248 or MEint2297_CDS_2226 or MEint2297_CDS_2045 or MEint2297_CDS_2235 or MEint2297_CDS_1646 | -
8-methyl-trans-dec-2-enoyl-ACP:NAD+ oxidoreductase (A-specific) | 8-methyl-trans-dec-2-enoyl-ACP + H+ + NADH -> 8-methyl-decanoyl-ACP + NAD | cytosol_0 | 1.3.1.0 | MEint2297_CDS_2044 or MEint2297_CDS_2011 | -
8-methyl-decanoyl-ACP:malonyl-[acyl-carrier-protein] C-acyltransferase (decarboxylating) | 8-methyl-decanoyl-ACP + H+ + Malonyl-acyl-carrierprotein- -> ACP + CO2 + 10-methyl-3-oxo-dodecanoyl-ACP | cytosol_0 | 2.3.1.0 | MEint2297_CDS_1965 and MEint2297_CDS_1963 | -
10-methyl-3-oxo-dodecanoyl-ACP:NADP+ oxidoreductase | H+ + 10-methyl-3-oxo-dodecanoyl-ACP + NADPH <-> 10-methyl-3-hydroxy-dodecanoyl-ACP + NADP | cytosol_0 | 1.1.1.0 | MEint2297_CDS_2517 or MEint2297_CDS_2222 or MEint2297_CDS_1865 or MEint2297_CDS_1810 or MEint2297_CDS_2248 or MEint2297_CDS_2226 or MEint2297_CDS_2045 or MEint2297_CDS_2235 or MEint2297_CDS_1646 | -
MECDPDH | H+ + 2-C-methyl-D-erythritol2-4-cyclodiphosphate + NADH -> H2O + NAD + 1-Hydroxy-2-methyl-2-butenyl 4-diphosphate | cytosol_0 | - | MEint2297_CDS_2335 | -
stearoyl-lipoteichoic acid synthesis (n=24), linked, glucose substituted | Stearoyllipoteichoic acid (n=24), linked, unsubstituted + 24 UDP-glucose <-> 24 UDP + Stearoyllipoteichoic acid (n=24), linked, glucose substituted | cytosol_0 | 2.4.1.52 | MEint2297_CDS_1932 or MEint2297_CDS_1637 | -
guanylate kinase (GMP:dATP) | GMP + dATP <-> dADP + GDP | cytosol_0 | 2.7.4.8 | MEint2297_CDS_1384 | -
FACOAL150(anteiso) | H+ + ATP + fa4 + CoA -> AMP + fa4coa + PPi | cytosol_0 | 6.2.1.3 | MEint2297_CDS_1935 | -
Glycolate oxidase | Ubiquinone-8 + Glycolate <-> Ubiquinol-8 + Glyoxalate | cytosol_0 | - | unknown gene and (MEint2297_CDS_2576 or MEint2297_CDS_1761) and unknown gene | -
aldehyde dehydrogenase (glyoxylate, NAD) | H2O + Glyoxalate + NAD <-> 2 H+ + Oxalate + NADH | cytosol_0 | - | MEint2297_CDS_2212 or MEint2297_CDS_1571 or MEint2297_CDS_2213 | -
palmitoyl-lipoteichoic acid synthesis (n=24), linked, N-acetylglucosamine substituted | Palmitoyllipoteichoic acid (n=24), linked, unsubstituted + 24 UDP-N-acetylglucosamine <-> 24 UDP + Palmitoyllipoteichoic acid (n=24), linked, N-acetyl-D-glucosamine | cytosol_0 | 2.7.8.- | MEint2297_CDS_2112 | -
1-hexadec-7-enoyl-sn-glycerol 3-phosphate O-acyltransferase (n-C16:1) | Hexadecenoyl-ACP + 1-hexadec-9-enoyl-sn-glycerol 3-phosphate -> ACP + 1,2-dihexadec-9-enoyl-sn-glycerol 3-phosphate | cytosol_0 | 2.3.1.51 | MEint2297_CDS_1951 or MEint2297_CDS_1939 or MEint2297_CDS_1589 | -
CDP-diacylglycerol synthetase (n-C16:1) | 1,2-dihexadec-9-enoyl-sn-glycerol 3-phosphate + CTP <-> PPi + CDP-1,2-dihexadec-9-enoylglycerol | cytosol_0 | 2.7.7.41 | MEint2297_CDS_1527 or MEint2297_CDS_2323 | -
Ferredoxin:NADP+ oxidoreductase | H+ + NADP + Reducedferredoxin <-> Oxidizedferredoxin + NADPH | cytosol_0 | 1.18.1.2 | MEint2297_CDS_2395 | -
isotetradecanoyl-lipoteichoic acid synthesis (n=24), linked, N-acetylglucosamine substituted | Isotetradecanoyllipoteichoic acid (n=24), linked, unsubstituted + 24 UDP-N-acetylglucosamine <-> 24 UDP + Isotetradecanoyllipoteichoic acid (n=24), linked, N-acetyl-D-glucosamine | cytosol_0 | 2.7.8.- | MEint2297_CDS_2112 | -
FACOAL170(anteiso) | H+ + ATP + fa12 + CoA -> fa12coa + AMP + PPi | cytosol_0 | 6.2.1.3 | MEint2297_CDS_1935 | -
5-methyl-trans-hex-2-enoyl-ACP:NAD+ oxidoreductase (A-specific) | H+ + NADH + 5-methyl-trans-hex-2-enoyl-ACP -> 5-methyl-hexanoyl-ACP + NAD | cytosol_0 | 1.3.1.0 | MEint2297_CDS_2044 or MEint2297_CDS_2011 | -
5-methyl-hexanoyl-ACP:malonyl-[acyl-carrier-protein] C-acyltransferase (decarboxylating) | H+ + 5-methyl-hexanoyl-ACP + Malonyl-acyl-carrierprotein- -> ACP + CO2 + 7-methyl-3-oxo-octanoyl-ACP | cytosol_0 | 2.3.1.0 | MEint2297_CDS_1965 and MEint2297_CDS_1963 | -
7-methyl-3-oxo-octanoyl-ACP:NADP+ oxidoreductase | H+ + 7-methyl-3-oxo-octanoyl-ACP + NADPH <-> NADP + 7-methyl-3-hydroxy-octanoyl-ACP | cytosol_0 | 1.1.1.0 | MEint2297_CDS_2517 or MEint2297_CDS_2222 or MEint2297_CDS_1865 or MEint2297_CDS_1810 or MEint2297_CDS_2248 or MEint2297_CDS_2226 or MEint2297_CDS_2045 or MEint2297_CDS_2235 or MEint2297_CDS_1646 | -
1-octadecanoyl-sn-glycerol 3-phosphate O-acyltransferase (n-C18:0) | Octadecanoyl-ACP + 1-octadecanoyl-sn-glycerol 3-phosphate -> ACP + 1,2-dioctadecanoyl-sn-glycerol 3-phosphate | cytosol_0 | 2.3.1.51 | MEint2297_CDS_1951 or MEint2297_CDS_1939 or MEint2297_CDS_1589 | -
isoheptadecanoyl-lipoteichoic acid synthesis (n=24), linked, N-acetylglucosamine substituted | Isoheptadecanoyllipoteichoic acid (n=24), linked, unsubstituted + 24 UDP-N-acetylglucosamine <-> Isoheptadecanoyllipoteichoic acid (n=24), linked, N-acetyl-D-glucosamine + 24 UDP | cytosol_0 | 2.7.8.- | MEint2297_CDS_2112 | -
11-methyl-trans-dodec-2-enoyl-ACP:NAD+ oxidoreductase (A-specific) | H+ + NADH + 11-methyl-trans-dodec-2-enoyl-ACP -> NAD + 11-methyl-dodecanoyl-ACP | cytosol_0 | 1.3.1.0 | MEint2297_CDS_2044 or MEint2297_CDS_2011 | -
11-methyl-dodecanoyl-ACP:malonyl-[acyl-carrier-protein] C-acyltransferase (decarboxylating) | H+ + Malonyl-acyl-carrierprotein- + 11-methyl-dodecanoyl-ACP -> 13-methyl-3-oxo-tetra-decanoyl-ACP + ACP + CO2 | cytosol_0 | 2.3.1.0 | MEint2297_CDS_1965 and MEint2297_CDS_1963 | -
13-methyl-3-oxo-tetra-decanoyl-ACP:NADP+ oxidoreductase | 13-methyl-3-oxo-tetra-decanoyl-ACP + H+ + NADPH <-> NADP + 13-methyl-3-hydroxy-tetra-decanoyl-ACP | cytosol_0 | 1.1.1.0 | MEint2297_CDS_2517 or MEint2297_CDS_2222 or MEint2297_CDS_1865 or MEint2297_CDS_1810 or MEint2297_CDS_2248 or MEint2297_CDS_2226 or MEint2297_CDS_2045 or MEint2297_CDS_2235 or MEint2297_CDS_1646 | -
Undecaprenyl-diphospho-N-acetylmuramoyl-(N-acetylglucosamine)- | ATP + NH3 + Undecaprenyl-diphospho-N-acetylmuramoyl-(N-acetylglucosamine)-L-alanyl-D-glutamyl-L-lysyl-D-alanyl-D-alanine -> H+ + Phosphate + Undecaprenyl-diphospho-N-acetylmuramoyl-(N-acetylglucosamine)-L-alanyl-D-glutaminyl-L-lysyl-D-alanyl-D-alanine + ADP | cytosol_0 | 6.3.1.2 | MEint2297_CDS_1948 or MEint2297_CDS_1101 | -
aldehyde dehydrogenase (aminoacetaldehyde, NAD) | H2O + NAD + Aminoacetaldehyde -> 2 H+ + NADH + Glycine | cytosol_0 | - | MEint2297_CDS_2212 or MEint2297_CDS_1571 or MEint2297_CDS_2213 | -
aminopeptidase | gly-pro-L + H2O -> H+ + L-Proline + Glycine | cytosol_0 | - | MEint2297_CDS_2485 or (MEint2297_CDS_2291 or MEint2297_CDS_2315) | -
aminopeptidase | H2O + Ala-Leu -> L-Leucine + L-Alanine | cytosol_0 | 3.4.13.18 | MEint2297_CDS_2485 or (MEint2297_CDS_2291 or MEint2297_CDS_2315) | -
8-methyl-trans-non-2-enoyl-ACP:NAD+ oxidoreductase (A-specific) | 8-methyl-trans-non-2-enoyl-ACP + H+ + NADH -> 8-methyl-nonanoyl-ACP + NAD | cytosol_0 | 1.3.1.0 | MEint2297_CDS_2044 or MEint2297_CDS_2011 | -
8-methyl-nonanoyl-ACP:malonyl-[acyl-carrier-protein] C-acyltransferase (decarboxylating) | 8-methyl-nonanoyl-ACP + H+ + Malonyl-acyl-carrierprotein- -> ACP + 10-methyl-3-oxo-undecanoyl-ACP + CO2 | cytosol_0 | 2.3.1.0 | MEint2297_CDS_1965 and MEint2297_CDS_1963 | -
10-methyl-3-oxo-undecanoyl-ACP:NADP+ oxidoreductase | H+ + 10-methyl-3-oxo-undecanoyl-ACP + NADPH <-> NADP + 10-methyl-3-hydroxy-undecanoyl-ACP | cytosol_0 | 1.1.1.0 | MEint2297_CDS_2517 or MEint2297_CDS_2222 or MEint2297_CDS_1865 or MEint2297_CDS_1810 or MEint2297_CDS_2248 or MEint2297_CDS_2226 or MEint2297_CDS_2045 or MEint2297_CDS_2235 or MEint2297_CDS_1646 | -
14-methyl-trans-hexa-dec-2-enoyl-ACP:NAD+ oxidoreductase (A-specific) | 14-methyl-trans-hexa-dec-2-enoyl-ACP + H+ + NADH -> 14-methyl-hexa-decanoyl-ACP + NAD | cytosol_0 | 1.3.1.0 | MEint2297_CDS_2044 or MEint2297_CDS_2011 | -
1-tetradec-7-enoyl-sn-glycerol 3-phosphate O-acyltransferase (n-C14:1) | Tetradecenoyl-ACP + 1-tetradec-7-enoyl-sn-glycerol 3-phosphate -> ACP + 1,2-ditetradec-7-enoyl-sn-glycerol 3-phosphate | cytosol_0 | 2.3.1.51 | MEint2297_CDS_1951 or MEint2297_CDS_1939 or MEint2297_CDS_1589 | -
CDP-diacylglycerol synthetase (n-C14:1) | 1,2-ditetradec-7-enoyl-sn-glycerol 3-phosphate + CTP <-> PPi + CDP-1,2-ditetradec-7-enoylglycerol | cytosol_0 | 2.7.7.41 | MEint2297_CDS_1527 or MEint2297_CDS_2323 | -
fatty-acid--CoA ligase (octadecenoate) | octadecenoate + H+ + ATP + CoA -> AMP + Octadecenoyl-CoA + PPi | cytosol_0 | 6.2.1.3 | MEint2297_CDS_1935 | -
anteisopentadecanoyl-lipoteichoic acid synthesis (n=24), linked, N-acetylglucosamine substituted | Anteisopentadecanoyllipoteichoic acid (n=24), linked, unsubstituted + 24 UDP-N-acetylglucosamine <-> 24 UDP + Anteisopentadecanoyllipoteichoic acid (n=24), linked, N-acetyl-D-glucosamine | cytosol_0 | 2.7.8.- | MEint2297_CDS_2112 | -
14-methyl-trans-pentadec-2-enoyl-ACP:NAD+ oxidoreductase (A-specific) | 14-methyl-trans-pentadec-2-enoyl-ACP + H+ + NADH -> 14-methyl-pentadecanoyl-ACP + NAD | cytosol_0 | 1.3.1.0 | MEint2297_CDS_2044 or MEint2297_CDS_2011 | -
1-tetradecanoyl-sn-glycerol 3-phosphate O-acyltransferase (n-C14:0) | 1-tetradecanoyl-sn-glycerol 3-phosphate + Myristoyl-ACP -> 1,2-ditetradecanoyl-sn-glycerol 3-phosphate + ACP | cytosol_0 | 2.3.1.51 | MEint2297_CDS_1951 or MEint2297_CDS_1939 or MEint2297_CDS_1589 | -
fatty-acid--CoA ligase (hexadecenoate), peroxisomal | H+ + ATP + hexadecenoate + CoA -> Hexadecenoyl-CoA + AMP + PPi | cytosol_0 | 6.2.1.3 | MEint2297_CDS_1935 | -
isoheptadecanoyl-lipoteichoic acid synthesis (n=24), linked, glucose substituted | Isoheptadecanoyllipoteichoic acid (n=24), linked, unsubstituted + 24 UDP-glucose <-> 24 UDP + Isoheptadecanoyllipoteichoic acid (n=24), linked, glucose substituted | cytosol_0 | 2.4.1.52 | MEint2297_CDS_1932 or MEint2297_CDS_1637 | -
isopentadecanoyl-lipoteichoic acid synthesis (n=24), linked, N-acetylglucosamine substituted | Isopentadecanoyllipoteichoic acid (n=24), linked, unsubstituted + 24 UDP-N-acetylglucosamine <-> Isopentadecanoyllipoteichoic acid (n=24), linked, N-acetyl-D-glucosamine + 24 UDP | cytosol_0 | 2.7.8.- | MEint2297_CDS_2112 | -
Ferrocytochrome-c:oxygen oxidoreductase | 4 H+ + 4 Cytochrome c2+ + O2 <-> 2 H2O + 4 Cytochrome c3+ | cytosol_0 | 1.9.3.1 | MEint2297_CDS_2080 or MEint2297_CDS_2079 or MEint2297_CDS_2571 | -
O-Succinylbenzoyl-CoA 1,4-dihydroxy-2-naphthoate-lyase | Succinylbenzoyl-CoA -> 1-4-Dihydroxy-2-naphthoate + CoA | cytosol_0 | 4.1.3.36 | MEint2297_CDS_1741 | -
(S)-2-methylbutanoyl-CoA:oxygen 2,3-oxidoreductase | 2 2-Methylbutyryl-CoA + O2 -> 2 H2O + 2 Tiglyl-CoA | cytosol_0 | 1.3.99.2 | MEint2297_CDS_2525 or MEint2297_CDS_1488 | -
rxn04132 | H2O + 5-Hydroxyisourate -> CO2 + (R)-Allantoin | cytosol_0 | - | unknown gene | -
rxn04133 | H2O + 5-Hydroxyisourate -> Allantoin + CO2 | cytosol_0 | - | unknown gene | -
EX H | H+ <-> H_b | extracellular_0 | - | - | -
fumarate reductase | Fumarate + Menaquinol 8 <-> Succinate + Menaquinone 8 | cytosol_0 | 1.3.99.1 | (MEint2297_CDS_2747 and (MEint2297_CDS_2746 or MEint2297_CDS_2745)) or (MEint2297_CDS_2746 or MEint2297_CDS_2745) | -
fumarate reductase | Fumarate + 2-Demethylmenaquinol 8 <-> Succinate + 2-Demethylmenaquinone 8 | cytosol_0 | 1.3.99.1 | (MEint2297_CDS_2747 and (MEint2297_CDS_2746 or MEint2297_CDS_2745)) or (MEint2297_CDS_2746 or MEint2297_CDS_2745) | -
Glycolate oxidase | 2-Demethylmenaquinone 8 + Glycolate -> Glyoxalate + 2-Demethylmenaquinol 8 | cytosol_0 | - | unknown gene and (MEint2297_CDS_2576 or MEint2297_CDS_1761) and unknown gene | -
NADH dehydrogenase (demethylmenaquinone-8 & 0 protons) | H+ + NADH + 2-Demethylmenaquinone 8 -> NAD + 2-Demethylmenaquinol 8 | cytosol_0 | 1.6.5.3 | MEint2297_CDS_2161 | -
NADH dehydrogenase (menaquinone-8 & 0 protons) | H+ + NADH + Menaquinone 8 -> NAD + Menaquinol 8 | cytosol_0 | 1.6.5.3 | MEint2297_CDS_2161 | -
L-Lactate dehydrogenase (menaquinone) | L-Lactate + Menaquinone 8 -> Pyruvate + Menaquinol 8 | cytosol_0 | 1.1.2.3 | MEint2297_CDS_2256 or MEint2297_CDS_2006 | -
Glycolate oxidase | Menaquinone 8 + Glycolate -> Glyoxalate + Menaquinol 8 | cytosol_0 | - | unknown gene and (MEint2297_CDS_2576 or MEint2297_CDS_1761) and unknown gene | -
dihydroorotic acid (menaquinone-8) | S-Dihydroorotate + Menaquinone 8 -> Orotate + Menaquinol 8 | cytosol_0 | 1.3.3.1 | MEint2297_CDS_1387 and MEint2297_CDS_1386 | -
hydrogen peroxide reductase (thioredoxin) | trdrd + H2O2 -> trdox + 2 H2O | cytosol_0 | 1.11.1.- | MEint2297_CDS_2613 or MEint2297_CDS_2040 | -
peptide-methionine:thioredoxin-disulfide S-oxidoreductase | trdox + H2O + Peptide-L-methionine <-> Peptide-L-methionine (R)-S-oxide + trdrd | cytosol_0 | 1.8.4.12 | MEint2297_CDS_1889 | -
Acetyl-CoA:carbon-dioxide ligase (ADP-forming) | Carboxybiotin-carboxyl-carrier protein + Acetyl-CoA -> Holo-[carboxylase] + Malonyl-CoA | cytosol_0 | 6.4.1.2 | MEint2297_CDS_2304 and MEint2297_CDS_2304 | -
biotin-carboxyl-carrier-protein:carbon-dioxide ligase (ADP-forming) | ATP + Holo-[carboxylase] + H2CO3 <-> H+ + Phosphate + Carboxybiotin-carboxyl-carrier protein + ADP | cytosol_0 | 6.3.4.14 | MEint2297_CDS_2307 and MEint2297_CDS_2307 and unknown genes | -